Organism: Homo sapiens
Category: Metabolite Pathway / Drug Action

Pathway: Zinc Drug Metabolism Action Pathway (SMP0143794, PW145462)